One subsystem of target_model_Cluster24_t1pks (kaist-sbml/gem), a genome-scale metabolic model of an organism or community that the file does not name: 158 reactions and 270 genes (part 1 of 2).

reaction | equation | compartment | EC | gene rule | PMID
1,4-alpha-D-glucan transport via ABC system | ATP [cytoplasm] + 1,4-alpha-D-glucan [extracellular] + H2O [cytoplasm] => 1,4-alpha-D-glucan [cytoplasm] + H+ [cytoplasm] + Phosphate [cytoplasm] + ADP [cytoplasm] | several | - | XNR_RS19270 and XNR_RS27815 and XNR_RS23010 and XNR_RS07800 and XNR_RS03830 and XNR_RS27810 and XNR_RS23005 and XNR_RS19280 and XNR_RS23000 and XNR_RS05360 and XNR_RS17050 and XNR_RS28810 and XNR_RS12665 and XNR_RS19240 and XNR_RS07650 and XNR_RS08395 and XNR_RS08950 and XNR_RS01170 and XNR_RS05920 and XNR_RS25830 and XNR_RS09220 and XNR_RS03540 and XNR_RS05840 and XNR_RS09900 and XNR_RS00805 and XNR_RS19965 and XNR_RS08420 and XNR_RS15355 and XNR_RS08600 | -
5-Dehydro-D-gluconate transport via proton symport, reversible | 5-Dehydro-D-gluconate [extracellular] + H+ [extracellular] <=> H+ [cytoplasm] + 5-Dehydro-D-gluconate [cytoplasm] | several | - | XNR_RS25500 or XNR_RS28700 | -
5-Methylthio-D-ribose transport via proton symport | H+ [cytoplasm] + 5-Methylthio-D-ribose [cytoplasm] => H+ [extracellular] + 5-Methylthio-D-ribose [extracellular] | several | - | - | -
D-arabinitol transport via ABC system | ATP [cytoplasm] + D-Arabinitol [extracellular] + H2O [cytoplasm] => H+ [cytoplasm] + Phosphate [cytoplasm] + ADP [cytoplasm] + D-Arabinitol [cytoplasm] | several | - | XNR_RS04800 and XNR_RS04805 and XNR_RS04810 and XNR_RS05360 and XNR_RS17050 and XNR_RS28810 and XNR_RS12665 and XNR_RS19240 and XNR_RS07650 and XNR_RS08395 and XNR_RS08950 and XNR_RS01170 and XNR_RS05920 and XNR_RS25830 and XNR_RS09220 and XNR_RS03540 and XNR_RS05840 and XNR_RS09900 and XNR_RS00805 and XNR_RS19965 and XNR_RS08420 and XNR_RS15355 and XNR_RS08600 | -
4-aminobutyrate transport in via proton symport | H+ [extracellular] + 4-Aminobutanoate [extracellular] => H+ [cytoplasm] + 4-Aminobutanoate [cytoplasm] | several | - | XNR_RS21365 or XNR_RS21355 or XNR_RS08865 or XNR_RS21350 | -
acetaldehyde reversible transport | Acetaldehyde [extracellular] <=> Acetaldehyde [cytoplasm] | several | - | none (spontaneous) | -
N-Acetyl-D-glucosamine transport via PEP:Pyr PTS | N-Acetyl-D-glucosamine [extracellular] + Phosphoenolpyruvate [cytoplasm] => Pyruvate [cytoplasm] + N-Acetyl-D-glucosamine 6-phosphate [cytoplasm] | several | - | XNR_RS00150 and XNR_RS27025 and XNR_RS08830 and XNR_RS08835 and XNR_RS08835 and XNR_RS05065 | -
pyruvate reversible transport via proton symport | H+ [extracellular] + Pyruvate [extracellular] <=> Pyruvate [cytoplasm] + H+ [cytoplasm] | several | - | - | -
O-Acetyl-L-serine transport via facilitated transport | O-Acetyl-L-serine [cytoplasm] <=> O-Acetyl-L-serine [extracellular] | several | - | SCO2756 | -
Na+/Acetate symport | Acetate [extracellular] + Sodium [extracellular] => Acetate [cytoplasm] + Sodium [cytoplasm] | several | - | XNR_RS24755 or XNR_RS05135 or XNR_RS28005 | -
actinorhodin transport via facilitated transport | Actinorhodin [cytoplasm] + 2 NAD+ [cytoplasm] => 2 NADH [cytoplasm] + gamma-actinorhodin [extracellular] | several | - | XNR_RS15445 and XNR_RS04195 and XNR_RS14350 and XNR_RS27705 and XNR_RS22665 and XNR_RS01045 and XNR_RS03350 and XNR_RS17090 and XNR_RS15870 and XNR_RS10655 and XNR_RS22950 and XNR_RS20185 and XNR_RS26175 and XNR_RS17075 and XNR_RS26135 and XNR_RS03400 | -
adenine transport via proton symport (reversible) | Adenine [extracellular] + H+ [extracellular] <=> H+ [cytoplasm] + Adenine [cytoplasm] | several | - | XNR_RS04755 or XNR_RS03110 or XNR_RS00510 or XNR_RS03230 or XNR_RS11495 | -
adenosine transport in via proton symport, reversible | H+ [extracellular] + Adenosine [extracellular] <=> H+ [cytoplasm] + Adenosine [cytoplasm] | several | - | - | -
2-oxoglutarate reversible transport via symport | H+ [extracellular] + 2-Oxoglutarate [extracellular] <=> H+ [cytoplasm] + 2-Oxoglutarate [cytoplasm] | several | - | XNR_RS08805 or XNR_RS06780 or XNR_RS06445 or XNR_RS00250 or XNR_RS15770 or XNR_RS01055 | -
L-alanine transport via ABC system | ATP [cytoplasm] + L-Alanine [extracellular] + H2O [cytoplasm] => L-Alanine [cytoplasm] + H+ [cytoplasm] + Phosphate [cytoplasm] + ADP [cytoplasm] | several | - | (SCO0706 and SCO0707 and SCO0708 and XNR_RS08335 and XNR_RS29120 and XNR_RS24130 and XNR_RS04785 and XNR_RS19685 and XNR_RS24125 and XNR_RS29115 and XNR_RS24125 and XNR_RS04790) or (XNR_RS24145 and XNR_RS24140 and XNR_RS24135 and XNR_RS05360 and XNR_RS08335 and XNR_RS26215 and XNR_RS24130 and XNR_RS04785 and XNR_RS07650 and XNR_RS03815 and XNR_RS11220 and XNR_RS02475 and XNR_RS24125 and XNR_RS08600 and XNR_RS24130 and XNR_RS29115 and XNR_RS24125 and XNR_RS04790) or (XNR_RS29120 and XNR_RS26215 and XNR_RS24130 and XNR_RS04785 and XNR_RS03815 and XNR_RS02475 and XNR_RS24125 and XNR_RS29115 and XNR_RS24125 and XNR_RS04790 and SCO7183 and SCO7184 and SCO7185) | -
L-alanine reversible transport via proton symport | H+ [extracellular] + L-Alanine [extracellular] <=> H+ [cytoplasm] + L-Alanine [cytoplasm] | several | - | XNR_RS21365 or XNR_RS21355 or XNR_RS08865 or XNR_RS21350 | -
D-alanyl-D-alanine (DalaDala) transport via ABC system | ATP [cytoplasm] + H2O [cytoplasm] + D-Alanyl-D-alanine [extracellular] => Phosphate [cytoplasm] + D-Alanyl-D-alanine [cytoplasm] + H+ [cytoplasm] + ADP [cytoplasm] | several | - | (XNR_RS08455 and XNR_RS08430 and XNR_RS08405 and SCO5113 and XNR_RS08435 and XNR_RS06700 and XNR_RS05745 and XNR_RS08410 and XNR_RS28740 and XNR_RS05730 and XNR_RS05735 and XNR_RS26215 and XNR_RS28755 and XNR_RS07650 and XNR_RS08395 and XNR_RS08400 and XNR_RS28750 and XNR_RS04235 and XNR_RS25830 and XNR_RS06685 and XNR_RS08420 and XNR_RS08425 and XNR_RS28860 and XNR_RS06690 and XNR_RS05640 and XNR_RS05645 and XNR_RS08600) or (XNR_RS08440 and XNR_RS08415 and XNR_RS28850 and XNR_RS08435 and XNR_RS06700 and XNR_RS05745 and XNR_RS08410 and XNR_RS05630 and XNR_RS28740 and XNR_RS08430 and XNR_RS06695 and XNR_RS08405 and XNR_RS05730 and XNR_RS05735 and XNR_RS28755 and XNR_RS08395 and XNR_RS08400 and XNR_RS28750 and XNR_RS04235 and XNR_RS25830 and XNR_RS06685 and XNR_RS08420 and XNR_RS08425 and XNR_RS28860 and XNR_RS06690 and XNR_RS05640 and XNR_RS05645 and XNR_RS08600 and XNR_RS17050 and XNR_RS28810 and XNR_RS05730 and XNR_RS05735 and XNR_RS26215 and XNR_RS12665 and XNR_RS19240 and XNR_RS28755 and XNR_RS07650 and XNR_RS08395 and XNR_RS08400 and XNR_RS28750 and XNR_RS08950 and XNR_RS04235 and XNR_RS25830 and XNR_RS06685 and XNR_RS05840 and XNR_RS08420 and XNR_RS08425 and XNR_RS06690 and XNR_RS05640 and XNR_RS05645 and XNR_RS08600) or (XNR_RS17050 and XNR_RS05730 and XNR_RS05735 and XNR_RS26215 and XNR_RS19240 and XNR_RS28755 and XNR_RS07650 and XNR_RS08395 and XNR_RS08400 and XNR_RS28750 and XNR_RS05920 and XNR_RS04235 and XNR_RS25830 and XNR_RS06685 and XNR_RS05840 and XNR_RS08420 and XNR_RS08425 and XNR_RS28860 and XNR_RS06690 and XNR_RS05640 and XNR_RS05645 and XNR_RS05730 and XNR_RS05735 and XNR_RS28755 and XNR_RS08395 and XNR_RS08400 and XNR_RS28750 and XNR_RS04235 and XNR_RS06685 and XNR_RS08420 and XNR_RS08425 and XNR_RS28860 and XNR_RS06690 and XNR_RS05640 and XNR_RS05645 and XNR_RS08430 and XNR_RS05635 and XNR_RS28855 and XNR_RS05625) | -
L-alanine transport in via sodium symport | Sodium [extracellular] + L-Alanine [extracellular] => L-Alanine [cytoplasm] + Sodium [cytoplasm] | several | - | XNR_RS01980 | -
allantoin transport in via proton symport | H+ [extracellular] + Allantoin [extracellular] <=> Allantoin [cytoplasm] + H+ [cytoplasm] | several | - | SCO6417 or SCO7500 | -
L-arabinose transport via ABC system | ATP [cytoplasm] + H2O [cytoplasm] + L-Arabinose [extracellular] => ADP [cytoplasm] + H+ [cytoplasm] + L-Arabinose [cytoplasm] + Phosphate [cytoplasm] | several | 3.6.3.17 | XNR_RS01945 and XNR_RS08335 and XNR_RS16450 and XNR_RS07650 and XNR_RS03815 and XNR_RS04455 and XNR_RS19685 and XNR_RS02725 and XNR_RS01840 and XNR_RS01940 and XNR_RS08330 and XNR_RS01835 and XNR_RS08325 and XNR_RS01935 | -
L-asparagine reversible transport via proton symport | L-Asparagine [extracellular] + H+ [extracellular] <=> H+ [cytoplasm] + L-Asparagine [cytoplasm] | several | - | XNR_RS21365 or XNR_RS21355 or XNR_RS08865 or XNR_RS21350 | -
arsenite efflux via ATP hydrolysis | ATP [cytoplasm] + arsenite [cytoplasm] + H2O [cytoplasm] => H+ [cytoplasm] + Phosphate [cytoplasm] + arsenite [extracellular] + ADP [cytoplasm] | several | - | XNR_RS16905 or XNR_RS13550 | -
L-aspartate transport via ABC system | ATP [cytoplasm] + L-Aspartate [extracellular] + H2O [cytoplasm] => H+ [cytoplasm] + Phosphate [cytoplasm] + L-Aspartate [cytoplasm] + ADP [cytoplasm] | several | 3.6.3.21 | XNR_RS05375 and XNR_RS02460 and XNR_RS05370 and XNR_RS02465 and XNR_RS20475 and XNR_RS05365 and XNR_RS02470 and XNR_RS05360 and XNR_RS17050 and XNR_RS10070 and XNR_RS21140 and XNR_RS28810 and XNR_RS12260 and XNR_RS25170 and XNR_RS26215 and XNR_RS19240 and XNR_RS24130 and XNR_RS07650 and XNR_RS03815 and XNR_RS08950 and XNR_RS19685 and XNR_RS05920 and XNR_RS12035 and XNR_RS25830 and XNR_RS20410 and XNR_RS04845 and XNR_RS06685 and XNR_RS09220 and XNR_RS05840 and XNR_RS09900 and XNR_RS04955 and XNR_RS19965 and XNR_RS01840 and XNR_RS02475 and XNR_RS16110 and XNR_RS08600 | -
L-aspartate transport in via proton symport | H+ [extracellular] + L-Aspartate [extracellular] => L-Aspartate [cytoplasm] + H+ [cytoplasm] | several | - | XNR_RS02345 or XNR_RS17705 or XNR_RS06955 | -
Aspartate transport via proton symport (2 H) | 2 H+ [extracellular] + L-Aspartate [extracellular] => L-Aspartate [cytoplasm] + 2 H+ [cytoplasm] | several | - | XNR_RS02345 or XNR_RS17705 or XNR_RS06955 | -
beta-alanine transport in via proton symport | H+ [extracellular] + beta-Alanine [extracellular] => H+ [cytoplasm] + beta-Alanine [cytoplasm] | several | - | XNR_RS21365 or XNR_RS21355 or XNR_RS08865 or XNR_RS21350 | -
(R)-3-Hydroxybutanoate transport via proton symport | H+ [extracellular] + (R)-3-Hydroxybutanoate [extracellular] <=> H+ [cytoplasm] + (R)-3-Hydroxybutanoate [cytoplasm] | several | - | - | -
Biotin transport via proton symport | H+ [extracellular] + Biotin [extracellular] => Biotin [cytoplasm] + H+ [cytoplasm] | several | - | - | -
Cobinamide transport via ABC system (uptake) | ATP [cytoplasm] + Cobinamide [extracellular] + H2O [cytoplasm] => Cobinamide [cytoplasm] + H+ [cytoplasm] + Phosphate [cytoplasm] + ADP [cytoplasm] | several | - | - | -
Cob(1)alamin transport via ABC system | ATP [cytoplasm] + H2O [cytoplasm] + Cob(I)alamin [extracellular] => Phosphate [cytoplasm] + H+ [cytoplasm] + Cob(I)alamin [cytoplasm] + ADP [cytoplasm] | several | 3.6.3.33 | - | -
calcium-dependent antibiotics 2b transport via ABC system | ATP [cytoplasm] + H2O [cytoplasm] + calcium-dependent antibiotics 2b [cytoplasm] => ADP [cytoplasm] + calcium-dependent antibiotics 2b [extracellular] + Phosphate [cytoplasm] + H+ [cytoplasm] | several | - | (SCO3223 and XNR_RS14510 and XNR_RS07150 and XNR_RS11220 and XNR_RS12195 and XNR_RS21000 and XNR_RS17135 and XNR_RS07160) or XNR_RS00830 or XNR_RS22155 or XNR_RS02560 or XNR_RS28645 or XNR_RS28640 or XNR_RS20920 or XNR_RS06875 or XNR_RS06870 or XNR_RS27915 or XNR_RS00855 or XNR_RS14555 or XNR_RS01725 or XNR_RS01720 or XNR_RS22160 | -
cellobiose transport via ABC system | ATP [cytoplasm] + Cellobiose [extracellular] + H2O [cytoplasm] => Cellobiose [cytoplasm] + Phosphate [cytoplasm] + H+ [cytoplasm] + ADP [cytoplasm] | several | - | (XNR_RS20655 and XNR_RS09800 and XNR_RS19275 and XNR_RS20650 and XNR_RS09795 and XNR_RS19270 and XNR_RS05110 and XNR_RS09790 and XNR_RS20645 and XNR_RS03830 and XNR_RS05360 and XNR_RS17050 and XNR_RS28810 and XNR_RS12665 and XNR_RS19240 and XNR_RS07650 and XNR_RS08395 and XNR_RS08950 and XNR_RS01170 and XNR_RS05920 and XNR_RS25830 and XNR_RS09220 and XNR_RS03540 and XNR_RS05840 and XNR_RS09900 and XNR_RS00805 and XNR_RS19965 and XNR_RS08420 and XNR_RS15355 and XNR_RS08600) or (XNR_RS05360 and XNR_RS17050 and XNR_RS28810 and XNR_RS12665 and XNR_RS19240 and XNR_RS07650 and XNR_RS08395 and XNR_RS08950 and XNR_RS01170 and XNR_RS05920 and XNR_RS25830 and XNR_RS09220 and XNR_RS03540 and XNR_RS05840 and XNR_RS09900 and XNR_RS00805 and XNR_RS19965 and XNR_RS08420 and XNR_RS15355 and XNR_RS08600 and XNR_RS20655 and XNR_RS09800 and XNR_RS19275 and XNR_RS20650 and XNR_RS09795 and XNR_RS23005 and XNR_RS19270 and XNR_RS05110 and XNR_RS09790 and XNR_RS09270 and XNR_RS09110 and XNR_RS20645 and XNR_RS07800 and XNR_RS03830) | -
choline transport via ABC system | ATP [cytoplasm] + H2O [cytoplasm] + Choline [extracellular] => H+ [cytoplasm] + Phosphate [cytoplasm] + Choline [cytoplasm] + ADP [cytoplasm] | several | - | (XNR_RS08945 and XNR_RS05360 and XNR_RS22595 and XNR_RS17050 and XNR_RS28810 and XNR_RS12260 and XNR_RS26215 and XNR_RS12665 and XNR_RS19240 and XNR_RS07650 and XNR_RS08395 and XNR_RS08950 and XNR_RS01170 and XNR_RS05920 and XNR_RS25830 and XNR_RS04845 and XNR_RS09220 and XNR_RS03540 and XNR_RS05840 and XNR_RS04630 and XNR_RS02475 and XNR_RS16110 and XNR_RS08600 and XNR_RS08955 and XNR_RS08960) or (XNR_RS05360 and XNR_RS17050 and XNR_RS28810 and XNR_RS12260 and XNR_RS25170 and XNR_RS26215 and XNR_RS12665 and XNR_RS19240 and XNR_RS07650 and XNR_RS08395 and XNR_RS08950 and XNR_RS01170 and XNR_RS05920 and XNR_RS25830 and XNR_RS06685 and XNR_RS05840 and XNR_RS11590 and XNR_RS02475 and XNR_RS16110 and XNR_RS08600 and XNR_RS17055 and XNR_RS28795 and XNR_RS17060 and XNR_RS28800 and SCO6065) | -
choline transport via proton symport | Choline [extracellular] + H+ [extracellular] => H+ [cytoplasm] + Choline [cytoplasm] | several | - | XNR_RS18985 or XNR_RS01455 | -
chitobiose transport via ABC system | N,N'-diacetylchitobiose [extracellular] + ATP [cytoplasm] + H2O [cytoplasm] => H+ [cytoplasm] + Phosphate [cytoplasm] + N,N'-diacetylchitobiose [cytoplasm] + ADP [cytoplasm] | several | - | (XNR_RS05360 and XNR_RS17050 and XNR_RS28810 and XNR_RS12665 and XNR_RS19240 and XNR_RS07650 and XNR_RS08395 and XNR_RS08950 and XNR_RS01170 and XNR_RS05920 and XNR_RS25830 and XNR_RS09220 and XNR_RS03540 and XNR_RS05840 and XNR_RS09900 and XNR_RS00805 and XNR_RS19965 and XNR_RS08420 and XNR_RS15355 and XNR_RS08600 and XNR_RS28110 and XNR_RS07810 and XNR_RS09115 and XNR_RS07805 and XNR_RS19270 and XNR_RS27815 and XNR_RS23010 and XNR_RS09110 and XNR_RS07800 and XNR_RS03830) or (XNR_RS05360 and XNR_RS17050 and XNR_RS28810 and XNR_RS12665 and XNR_RS19240 and XNR_RS07650 and XNR_RS08395 and XNR_RS08950 and XNR_RS01170 and XNR_RS05920 and XNR_RS25830 and XNR_RS09220 and XNR_RS03540 and XNR_RS05840 and XNR_RS09900 and XNR_RS00805 and XNR_RS19965 and XNR_RS08420 and XNR_RS15355 and XNR_RS08600 and XNR_RS03840 and XNR_RS19275 and XNR_RS03835 and XNR_RS19270 and XNR_RS27815 and XNR_RS23010 and XNR_RS09270 and XNR_RS09110 and XNR_RS00775 and XNR_RS07800 and XNR_RS03830) | -
CO2 transporter via diffusion | CO2 [extracellular] <=> CO2 [cytoplasm] | several | - | none (spontaneous) | -
cytosine transport in via proton symport | Cytosine [extracellular] + H+ [extracellular] => H+ [cytoplasm] + Cytosine [cytoplasm] | several | - | SCO0572 | -
cytosine transport in via proton symport, reversible | H+ [extracellular] + Cytosine [extracellular] <=> H+ [cytoplasm] + Cytosine [cytoplasm] | several | - | SCO5524 or SCO5579 | -
cytidine transport in via proton symport, reversible | H+ [extracellular] + Cytidine [extracellular] <=> H+ [cytoplasm] + Cytidine [cytoplasm] | several | - | - | -
deoxyadenosine transport in via proton symport | H+ [extracellular] + Deoxyadenosine [extracellular] => Deoxyadenosine [cytoplasm] + H+ [cytoplasm] | several | - | - | -
D-alanine transport in via proton symport | H+ [extracellular] + D-Alanine [extracellular] => H+ [cytoplasm] + D-Alanine [cytoplasm] | several | - | XNR_RS21365 or XNR_RS21355 or XNR_RS08865 or XNR_RS21350 | -
M-diaminopimelic acid ABC transport | ATP [cytoplasm] + H2O [cytoplasm] + meso-2,6-Diaminoheptanedioate [extracellular] => ADP [cytoplasm] + H+ [cytoplasm] + Phosphate [cytoplasm] + meso-2,6-Diaminoheptanedioate [cytoplasm] | several | - | - | -
deoxycytidine transport in via proton symport | Deoxycytidine [extracellular] + H+ [extracellular] => Deoxycytidine [cytoplasm] + H+ [cytoplasm] | several | - | - | -
2-dehydro-3-deoxy-D-gluconate transport via proton symport, reversible | H+ [extracellular] + 2-Dehydro-3-deoxy-D-gluconate [extracellular] <=> 2-Dehydro-3-deoxy-D-gluconate [cytoplasm] + H+ [cytoplasm] | several | - | - | -
deoxyguanosine transport in via proton symport | H+ [extracellular] + Deoxyguanosine [extracellular] => H+ [cytoplasm] + Deoxyguanosine [cytoplasm] | several | - | - | -
Dihydroxyacetone transport via facilitated diffusion | Dihydroxyacetone [extracellular] <=> Dihydroxyacetone [cytoplasm] | several | - | - | -
deoxyinosine transport in via proton symport | H+ [extracellular] + Deoxyinosine [extracellular] => H+ [cytoplasm] + Deoxyinosine [cytoplasm] | several | - | - | -
D-lactate transport via proton symport | D-Lactate [extracellular] + H+ [extracellular] <=> H+ [cytoplasm] + D-Lactate [cytoplasm] | several | - | XNR_RS04125 or XNR_RS09495 | -
deoxyribose transport via diffusion | Deoxyribose [extracellular] <=> Deoxyribose [cytoplasm] | several | - | - | -
deoxyuridine transport in via proton symport | Deoxyuridine [extracellular] + H+ [extracellular] => H+ [cytoplasm] + Deoxyuridine [cytoplasm] | several | - | - | -
epimelibiose transport in via symport | Epimelibiose [extracellular] + H+ [extracellular] => Epimelibiose [cytoplasm] + H+ [cytoplasm] | several | - | - | -
ethanolamine transport in via proton symport | H+ [extracellular] + Ethanolamine [extracellular] => H+ [cytoplasm] + Ethanolamine [cytoplasm] | several | - | - | -
ethanol reversible transport via diffusion | Ethanol [extracellular] <=> Ethanol [cytoplasm] | several | - | none (spontaneous) | -
formaldehyde transport via diffusion | Formaldehyde [extracellular] <=> Formaldehyde [cytoplasm] | several | - | none (spontaneous) | -
formate transport via diffusion | Formate [cytoplasm] => Formate [extracellular] | several | - | none (spontaneous) | -
D-fructose transport via PEP:Pyr PTS | D-Fructose [extracellular] + Phosphoenolpyruvate [cytoplasm] => Pyruvate [cytoplasm] + D-Fructose 1-phosphate [cytoplasm] | several | - | XNR_RS00150 and XNR_RS27025 and XNR_RS00140 and XNR_RS05065 | -
Fumarate transport via proton symport (2 H) | Fumarate [extracellular] + 2 H+ [extracellular] => 2 H+ [cytoplasm] + Fumarate [cytoplasm] | several | - | XNR_RS02345 or XNR_RS17705 or XNR_RS06955 | -
D-galactonate transport via proton symport | D-Galactonate [extracellular] + H+ [extracellular] => H+ [cytoplasm] + D-Galactonate [cytoplasm] | several | - | SCO0313 | -
1-alpha-D-Galactosyl-myo-inositol transport in via symport | H+ [extracellular] + 1-alpha-D-Galactosyl-myo-inositol [extracellular] => H+ [cytoplasm] + 1-alpha-D-Galactosyl-myo-inositol [cytoplasm] | several | - | - | -
galactose transport via sodium symport | Sodium [extracellular] + D-Galactose [extracellular] => Sodium [cytoplasm] + D-Galactose [cytoplasm] | several | - | XNR_RS10315 | -
galactosylglycerol transport in via symport | Galactosylglycerol [extracellular] + H+ [extracellular] => Galactosylglycerol [cytoplasm] + H+ [cytoplasm] | several | - | - | -
D-gluconate transport via proton symport, reversible | D-Gluconate [extracellular] + H+ [extracellular] <=> D-Gluconate [cytoplasm] + H+ [cytoplasm] | several | - | XNR_RS25500 or XNR_RS28700 | -
D-glucarate transport via proton symport, reversible | H+ [extracellular] + D-Glucarate [extracellular] <=> D-Glucarate [cytoplasm] + H+ [cytoplasm] | several | - | SCO2541 | -
D-glucose transport in via proton symport | H+ [extracellular] + D-Glucose [extracellular] => D-Glucose [cytoplasm] + H+ [cytoplasm] | several | - | XNR_RS06095 or XNR_RS00675 | -
L-glutamine transport via ABC system | ATP [cytoplasm] + L-Glutamine [extracellular] + H2O [cytoplasm] => H+ [cytoplasm] + Phosphate [cytoplasm] + ADP [cytoplasm] + L-Glutamine [cytoplasm] | several | 3.6.3.21 | XNR_RS05360 and XNR_RS17050 and XNR_RS20010 and XNR_RS10070 and XNR_RS28810 and XNR_RS12260 and XNR_RS25170 and XNR_RS05730 and XNR_RS26215 and XNR_RS12665 and XNR_RS19240 and XNR_RS28755 and XNR_RS07650 and XNR_RS08395 and XNR_RS08950 and XNR_RS05920 and XNR_RS12035 and XNR_RS25830 and XNR_RS20410 and XNR_RS04845 and XNR_RS06685 and XNR_RS09220 and XNR_RS05840 and XNR_RS09900 and XNR_RS04955 and XNR_RS19965 and XNR_RS08425 and XNR_RS02475 and XNR_RS05645 and XNR_RS08600 and XNR_RS25155 and XNR_RS25165 and XNR_RS07645 and XNR_RS07640 | -
L-glutamate transport via ABC system | L-Glutamate [extracellular] + ATP [cytoplasm] + H2O [cytoplasm] => L-Glutamate [cytoplasm] + H+ [cytoplasm] + Phosphate [cytoplasm] + ADP [cytoplasm] | several | 3.6.3.21 | XNR_RS05375 and XNR_RS02460 and XNR_RS05370 and XNR_RS02465 and XNR_RS20475 and XNR_RS05365 and XNR_RS02470 and XNR_RS05360 and XNR_RS17050 and XNR_RS10070 and XNR_RS21140 and XNR_RS28810 and XNR_RS12260 and XNR_RS25170 and XNR_RS26215 and XNR_RS19240 and XNR_RS24130 and XNR_RS07650 and XNR_RS03815 and XNR_RS08950 and XNR_RS19685 and XNR_RS05920 and XNR_RS12035 and XNR_RS25830 and XNR_RS20410 and XNR_RS04845 and XNR_RS06685 and XNR_RS09220 and XNR_RS05840 and XNR_RS09900 and XNR_RS04955 and XNR_RS19965 and XNR_RS01840 and XNR_RS02475 and XNR_RS16110 and XNR_RS08600 | -
L-glutamate transport via proton symport, reversible | H+ [extracellular] + L-Glutamate [extracellular] <=> L-Glutamate [cytoplasm] + H+ [cytoplasm] | several | - | XNR_RS02345 or XNR_RS17705 or XNR_RS06955 | -
Glyceraldehyde facilitated diffusion | D-Glyceraldehyde [extracellular] <=> D-Glyceraldehyde [cytoplasm] | several | - | SCO1659 or XNR_RS28535 | -
Glycine betaine transport via ABC system | ATP [cytoplasm] + Glycine betaine [extracellular] + H2O [cytoplasm] => Glycine betaine [cytoplasm] + Phosphate [cytoplasm] + H+ [cytoplasm] + ADP [cytoplasm] | several | - | (XNR_RS08945 and XNR_RS05360 and XNR_RS22595 and XNR_RS17050 and XNR_RS28810 and XNR_RS12260 and XNR_RS26215 and XNR_RS12665 and XNR_RS19240 and XNR_RS07650 and XNR_RS08395 and XNR_RS08950 and XNR_RS01170 and XNR_RS05920 and XNR_RS25830 and XNR_RS04845 and XNR_RS09220 and XNR_RS03540 and XNR_RS05840 and XNR_RS04630 and XNR_RS02475 and XNR_RS16110 and XNR_RS08600 and XNR_RS08955 and XNR_RS08960) or (XNR_RS05360 and XNR_RS17050 and XNR_RS28810 and XNR_RS12260 and XNR_RS25170 and XNR_RS26215 and XNR_RS12665 and XNR_RS19240 and XNR_RS07650 and XNR_RS08395 and XNR_RS08950 and XNR_RS01170 and XNR_RS05920 and XNR_RS25830 and XNR_RS06685 and XNR_RS05840 and XNR_RS11590 and XNR_RS02475 and XNR_RS16110 and XNR_RS08600 and XNR_RS17055 and XNR_RS28795 and XNR_RS17060 and XNR_RS28800 and SCO6065) | -
Glycine betaine transport via proton symport | H+ [extracellular] + Glycine betaine [extracellular] => H+ [cytoplasm] + Glycine betaine [cytoplasm] | several | - | XNR_RS08805 or XNR_RS06780 or XNR_RS06445 or XNR_RS00250 or XNR_RS15770 or XNR_RS01055 or XNR_RS08805 or XNR_RS06780 or XNR_RS06445 or XNR_RS00250 or XNR_RS15770 or XNR_RS01055 | -
D-glycerate transport via proton symport, reversible | H+ [extracellular] + (R)-Glycerate [extracellular] <=> (R)-Glycerate [cytoplasm] + H+ [cytoplasm] | several | - | SCO2541 | -
glycolate transport via proton symport (irreversible) | H+ [extracellular] + Glycolate [extracellular] => Glycolate [cytoplasm] + H+ [cytoplasm] | several | - | XNR_RS04125 or XNR_RS09495 | -
glycolate transport via sodium symport | Glycolate [extracellular] + Sodium [extracellular] => Sodium [cytoplasm] + Glycolate [cytoplasm] | several | - | XNR_RS24755 or XNR_RS05135 or XNR_RS28005 | -
glycerol transport via channel | Glycerol [cytoplasm] <=> Glycerol [extracellular] | several | - | SCO1659 or XNR_RS28535 | -
glycine reversible transport via proton symport | Glycine [extracellular] + H+ [extracellular] <=> H+ [cytoplasm] + Glycine [cytoplasm] | several | - | XNR_RS21365 or XNR_RS21355 or XNR_RS08865 or XNR_RS21350 | -
glycine transport in via sodium symport | Sodium [extracellular] + Glycine [extracellular] => Sodium [cytoplasm] + Glycine [cytoplasm] | several | - | XNR_RS01980 | -
guanosine transport in via proton symport | H+ [extracellular] + Guanosine [extracellular] => Guanosine [cytoplasm] + H+ [cytoplasm] | several | - | - | -
Guanine transport via diffusion | Guanine [extracellular] <=> Guanine [cytoplasm] | several | - | - | -
guanine transport in via proton symport | Guanine [extracellular] + H+ [extracellular] => H+ [cytoplasm] + Guanine [cytoplasm] | several | - | XNR_RS04755 or XNR_RS03110 or XNR_RS00510 | -
hydrogen peroxide transport via diffusion | Hydrogen peroxide [extracellular] <=> Hydrogen peroxide [cytoplasm] | several | - | none (spontaneous) | -
H2O transport via diffusion | H2O [extracellular] <=> H2O [cytoplasm] | several | - | none (spontaneous) | -
h2s transport | Hydrogen sulfide [extracellular] <=> Hydrogen sulfide [cytoplasm] | several | - | none (spontaneous) | -
L-histidine reversible transport via proton symport | H+ [extracellular] + L-Histidine [extracellular] <=> H+ [cytoplasm] + L-Histidine [cytoplasm] | several | - | XNR_RS21365 or XNR_RS21355 or XNR_RS08865 or XNR_RS21350 | -
L-homoserineserine efflux via proton symport | H+ [extracellular] + L-Homoserine [cytoplasm] => L-Homoserine [extracellular] + H+ [cytoplasm] | several | - | XNR_RS11325 | -
L-idonate transport via proton symport, reversible | L-Idonate [extracellular] + H+ [extracellular] <=> H+ [cytoplasm] + L-Idonate [cytoplasm] | several | 3.6.3 | XNR_RS25500 or XNR_RS28700 | -
L-isoleucine transport via ABC system | ATP [cytoplasm] + L-Isoleucine [extracellular] + H2O [cytoplasm] => Phosphate [cytoplasm] + L-Isoleucine [cytoplasm] + H+ [cytoplasm] + ADP [cytoplasm] | several | - | (SCO0706 and SCO0707 and SCO0708 and XNR_RS08335 and XNR_RS29120 and XNR_RS24130 and XNR_RS04785 and XNR_RS19685 and XNR_RS24125 and XNR_RS29115 and XNR_RS24125 and XNR_RS04790) or (XNR_RS24145 and XNR_RS24140 and XNR_RS24135 and XNR_RS05360 and XNR_RS08335 and XNR_RS26215 and XNR_RS24130 and XNR_RS04785 and XNR_RS07650 and XNR_RS03815 and XNR_RS11220 and XNR_RS02475 and XNR_RS24125 and XNR_RS08600 and XNR_RS24130 and XNR_RS29115 and XNR_RS24125 and XNR_RS04790) or (XNR_RS29120 and XNR_RS26215 and XNR_RS24130 and XNR_RS04785 and XNR_RS03815 and XNR_RS02475 and XNR_RS24125 and XNR_RS29115 and XNR_RS24125 and XNR_RS04790 and SCO7183 and SCO7184 and SCO7185) | -

Subsystem: Transport, Membrane